One subsystem of EMBL GEMs Lactobacillus agilis La3, a genome-scale metabolic model of Lactobacillus agilis La3: 3 reactions and 1 gene.
The model file names no subsystems; reactions are grouped by the subsystem or pathway that their identifiers have in BiGG, VMH, KEGG or MetaCyc, so a group may be only a fragment of its pathway.

1. Phenylacetate-CoA ligase (hydroxyphenylacetate), EC 6.2.1.-
   ATP + CoA + 4-Hydroxyphenylacetate -> AMP + Diphosphate + 4 Hydroxyphenylacetyl CoA C29H42N7O18P3S  (cytosol)

2. Pyridoxal-5-phosphate synthase
   Glyceraldehyde 3-phosphate + L-Glutamine + Alpha-D-Ribose 5-phosphate -> L-Glutamate + H+ + 3 H2O + Phosphate + Pyridoxal 5'-phosphate  (cytosol)

3. Ornithine transacetylase, EC 2.3.1.35
   N2-Acetyl-L-ornithine + L-Glutamate <-> N-Acetyl-L-glutamate + Ornithine  (cytosol)
   Genes: WP_094131273.1

Subsystem: Amino Acid Metabolism